One subsystem of filtered-Reactions.tbl (DriesClose/Validation-PaRMMoSaHN), a genome-scale metabolic model of an organism or community that the file does not name: 3 reactions and 3 genes.

1. 2-dehydro-D-gluconate:NADP+ 2-oxidoreductase, EC 1.1.1.274
   NADP + 2-Dehydro-D-gluconate <-> H+ + NADPH + 2,5-diketo-D-gluconate  (cytosol)
   Genes: MAHDIM_01965 or MAHDIM_07010 or MAHDIM_10890

2. 2-dehydro-L-idonate:NADP+ 5-oxidoreductase, EC 1.1.1.274
   H+ + NADPH + 2,5-diketo-D-gluconate <-> NADP + 2-Dehydro-L-gulonate  (cytosol)
   Genes: MAHDIM_01965 or MAHDIM_07010 or MAHDIM_10890

3. 2-dehydro-L-idonate:NADP+ 5-oxidoreductase, EC 1.1.1.274
   NADP + 2-Dehydro-D-galactonate <-> H+ + NADPH + 2,5-diketo-D-gluconate  (cytosol)
   Genes: MAHDIM_01965 or MAHDIM_07010 or MAHDIM_10890

Subsystem: L-ascorbate biosynthesis VI (engineered pathway)